One subsystem of Path2Models BMID000000140715, a genome-scale metabolic model of Mobiluncus curtisii (strain ATCC 43063 / DSM 2711 / V125): 1 reaction and 3 genes.
The model assigns no subsystems; reactions are grouped by the KEGG pathway of their KEGG reaction, so a group may be only a fragment of its pathway. Arrows are two-way because the pipeline did not curate directions.

- diphosphate(3-) + AMP + palmitoyl-CoA ⇌ palmitate + CoA + ATP in the intracellular. Palmitate:CoA ligase (AMP-forming) (EC 6.2.1.12, 6.2.1.3), encoded by HMPREF0573_RS00570 [HMPREF0573_10108] or HMPREF0573_RS07655 [HMPREF0573_11567] or HMPREF0573_RS07975 [HMPREF0573_11633]. KEGG R01280.

Genes: HMPREF0573_RS00570, HMPREF0573_RS07655, HMPREF0573_RS07975

Subsystem: Fatty acid biosynthesis